Path2Models BMID000000140839: Inositol phosphate metabolism
Organism: Shewanella piezotolerans (strain WP3 / JCM 13877)
5 reactions and 7 genes.
The model assigns no subsystems; reactions are grouped by the KEGG pathway of their KEGG reaction, so a group may be only a fragment of its pathway. Arrows are two-way because the pipeline did not curate directions.

reaction | equation | compartment | EC | gene rule | PMID
D-glyceraldehyde-3-phosphate aldose-ketose-isomerase | glycerone phosphate <-> D-glyceraldehyde 3-phosphate | intracellular | 5.3.1.1 | swp_1214 or MetaCyc_GH6V_1169_MONOMER | -
myo-Inositol-hexakisphosphate 3-phosphohydrolase | H2O + 1D-myo-inositol hexakisphosphate <-> 1D-myo-inositol 1,2,4,5,6-pentakisphosphate(10-) + phosphate | intracellular | 3.1.3.62, 3.1.3.8 | swp_0097 or MetaCyc_GH6V_98_MONOMER | -
myo-inositol-hexakisphosphate 4-phosphohydrolase | H2O + 1D-myo-inositol hexakisphosphate <-> 1D-myo-inositol 1,2,3,5,6-pentakisphosphate(10-) + phosphate | intracellular | 3.1.3.26, 3.1.3.62 | MetaCyc_GH6V_98_MONOMER | -
3-Oxopropanoate:NAD+ oxidoreductase (decarboxylating, CoA-acetylating) | CoA + 3-oxopropanoate + NAD(+) <-> NADH(2-) + CO(2) + acetyl-CoA(4-) | intracellular | 1.2.1.-, 1.2.1.18, 1.2.1.27 | swp_3386 or swp_4179 | -
3-Oxopropanoate:NADP+ oxidoreductase (decarboxylating, CoA-acetylating) | CO(2) + acetyl-CoA(4-) + NADPH <-> CoA + 3-oxopropanoate + NADP(+) | intracellular | 1.2.1.-, 1.2.1.18 | swp_3386 or swp_4179 or MetaCyc_GH6V_4059_MONOMER | -